Histidine metabolism in Staphylococcus aureus M1083
Subsystem of AGORA2 Staphylococcus aureus M1083, a genome-scale metabolic model of Staphylococcus aureus M1083, version 2.01. It holds 17 reactions and 16 genes.

1. ATP phosphoribosyltransferase, EC 2.4.2.17
   ATP + 5-Phospho-alpha-D-ribose 1-diphosphate -> Diphosphate + 1-(5-Phosphoribosyl)-ATP  (cytosol)
   Genes: 1169264.3.2528_2.peg

2. phosphoribosyl-ATP pyrophosphatase, EC 3.6.1.31
   Water + 1-(5-Phosphoribosyl)-ATP -> proton + Diphosphate + 1-(5-Phosphoribosyl)-AMP  (cytosol)
   Genes: 1169264.3.2520_5_4.peg

3. phosphoribosyl-AMP cyclohydrolase, EC 3.5.4.19
   Water + 1-(5-Phosphoribosyl)-AMP -> 1-(5-Phosphoribosyl)-5-[(5-phosphoribosylamino)methylideneamino]imidazole-4-carboxamide  (cytosol)
   Genes: 1169264.3.2520_5_4.peg

4. 1-(5-phosphoribosyl)-5-[(5-phosphoribosylamino)methylideneamino)imidazole-4-carboxamide isomerase, EC 5.3.1.16
   1-(5-Phosphoribosyl)-5-[(5-phosphoribosylamino)methylideneamino]imidazole-4-carboxamide <-> 5-[(5-phospho-1-deoxyribulos-1-ylamino)methylideneamino]-1-(5-phosphoribosyl)imidazole-4-carboxamide  (cytosol)
   Genes: 1169264.3.2522_6.peg

5. Imidazole-glycerol-3-phosphate synthase, EC 2.4.2.-
   L-glutamine + 5-[(5-phospho-1-deoxyribulos-1-ylamino)methylideneamino]-1-(5-phosphoribosyl)imidazole-4-carboxamide -> 5-Amino-1-(5-Phospho-D-ribosyl)imidazole-4-carboxamide + D-erythro-1-(Imidazol-4-yl)glycerol 3-phosphate + L-glutamate + proton  (cytosol)
   Genes: 1169264.3.2523_7.peg

6. imidazoleglycerol-phosphate dehydratase, EC 4.2.1.19
   D-erythro-1-(Imidazol-4-yl)glycerol 3-phosphate -> Water + 3-(Imidazol-4-yl)-2-oxopropyl phosphate  (cytosol)
   Genes: 1169264.3.2524_8.peg

7. Histidinol-phosphate aminotransferase (EC 2.6.1.9)
   2-Oxoglutarate + L-Histidinol phosphate <-> L-glutamate + 3-(Imidazol-4-yl)-2-oxopropyl phosphate  (cytosol)
   Genes: WW3_RS07260 and WW3_RS16705

8. histidinol-phosphatase, EC 3.1.3.15
   Water + L-Histidinol phosphate -> L-Histidinol + hydrogenphosphate  (cytosol)

9. histidinol dehydrogenase, EC 1.1.1.23
   Water + L-Histidinol + 2 Nicotinamide adenine dinucleotide -> 3 proton + L-histidine + 2 Nicotinamide adenine dinucleotide - reduced  (cytosol)
   Genes: 1169264.3.2526_15.peg

10. Histidase, EC 4.3.1.3
   L-histidine -> Ammonium + Urocanate  (cytosol)
   Genes: WW3_RS16920

11. Urocanase, EC 4.2.1.49
   Water + Urocanate -> 4-Imidazolone-5-propanoate  (cytosol)
   Genes: WW3_RS14995

12. Imidazolonepropionase, EC 3.5.2.7
   4-Imidazolone-5-propanoate + Water -> N-Formimidoyl-L-glutamate + proton  (cytosol)
   Genes: WW3_RS14990

13. formimidoylglutamase, EC 3.5.3.8
   N-Formimidoyl-L-glutamate + Water + proton -> Formamide + L-glutamate  (cytosol)
   Genes: WW3_RS15010

14. L-histidinol:NAD+ oxidoreductase
   L-Histidinol + Nicotinamide adenine dinucleotide <-> proton + L-Histidinal + Nicotinamide adenine dinucleotide - reduced  (cytosol)
   Genes: WW3_RS16710

15. L-histidinal:NAD+ oxidoreductase
   Water + L-Histidinal + Nicotinamide adenine dinucleotide -> 2 proton + L-histidine + Nicotinamide adenine dinucleotide - reduced  (cytosol)
   Genes: WW3_RS16710

16. Imidazole Acetaldeyde Dehydrogenase, EC 1.2.1.3
   Water + imidazole-4-acetaldehyde + Nicotinamide adenine dinucleotide -> 2 proton + imidazol-4-ylacetate + Nicotinamide adenine dinucleotide - reduced  (cytosol)
   Genes: WW3_RS13970 or WW3_RS13200

17. iad[c] amidohydrolase, EC 3.5.1.4
   Water + Indole-3-acetamide -> indole-3-acetate + Ammonium  (cytosol)
   Genes: WW3_RS13640